One subsystem of Path2Models BMID000000141587, a genome-scale metabolic model of Corynebacterium diphtheriae (strain BH8): 1 reaction and 2 genes.
The model assigns no subsystems; reactions are grouped by the KEGG pathway of their KEGG reaction, so a group may be only a fragment of its pathway. Arrows are two-way because the pipeline did not curate directions.

- (KDO)2-(lauroyl)-lipid IVA + holo-[acyl-carrier protein] <-> a dodecanoyl-[acp] + (KDO)2-lipid IVA in the intracellular. R05146 (EC 2.3.1.-), encoded by CDBH8_1379 or MetaCyc_GHAI_1412_MONOMER. KEGG R05146.

Subsystem: Lipopolysaccharide biosynthesis